AGORA2 Bacillus cereus VD133: Vitamin B12 metabolism
Organism: Bacillus cereus VD133
13 reactions and 11 genes.

- adenosyl-cobyric acid + 1-Aminopropan-2-ol <=> Adenosyl cobinamide + H2O in the cytosol. adenosylcobinamide amidohydrolase (EC 3.5.1.90), encoded by WP_000803241.1. MetaNetX MNXR81558.
- Adenosyl cobinamide + ATP => Adenosyl cobinamide phosphate + ADP + H+ in the cytosol. Adenosyl cobinamide kinase (EC 2.7.1.156), no gene assigned. MetaNetX MNXR81559.
- Adenosyl cobinamide phosphate + GTP + H+ => Adenosine-GDP-cobinamide + Diphosphate in the cytosol. Adenosyl cobinamide phosphate guanyltransferase (EC 2.7.1.156), no gene assigned. MetaNetX MNXR356.
- Adenosine-GDP-cobinamide + N1-(alpha-D-ribosyl)-5,6-dimethylbenzimidazole => Adenosylcobalamin + GMP + H+ in the cytosol. Adenosylcobalamin 5-phosphate synthase (EC 3.1.3.73), no gene assigned. MetaNetX MNXR81563.
- ATP + Cobinamide + H+ <=> Adenosyl cobinamide + triphosphate(5-) in the cytosol. Cobinamide adenyltransferase (EC 2.5.1.17), no gene assigned. MetaNetX MNXR81868.
- S-Adenosyl-L-methionine + cobalt-precorrin 5 + H2O => Acetaldehyde + S-Adenosyl-L-homocysteine + cobalt-precorrin 6 + H+ in the cytosol. precorrin-5 C1-methyltransferase (EC 2.1.1.-), encoded by IIU_RS03205 or WP_000444386.1. MetaNetX MNXR68569.
- S-Adenosyl-L-methionine + Precorrin 1 <=> S-Adenosyl-L-homocysteine + dihydrosirohydrochlorin in the cytosol. S adenosyl L methionine precorrin 1 C methyltransferase, encoded by IIU_RS08105 or IIU_RS04550. MetaNetX MNXR6043.
- S-Adenosyl-L-methionine + Uroporphyrinogen III <=> S-Adenosyl-L-homocysteine + H+ + Precorrin 1 in the cytosol. S adenosyl L methionine uroporphyrinogen III C methyltransferase, encoded by IIU_RS04550 or IIU_RS08105. MetaNetX MNXR5475.
- dihydrosirohydrochlorin + NAD+ => H+ + NADH + sirohydrochlorin in the cytosol. sirohydrochlorin dehydrogenase (NAD) (EC 1.3.1.76, 2.1.1.107), encoded by 1053233.3.1630_1.peg or 1053233.3.1632_2.peg or 1053233.3.909_2.peg or 1053233.3.911_1.peg. MetaNetX MNXR69898.
- Fe2+ + sirohydrochlorin => 3 H+ + Siroheme in the cytosol. sirohydrochlorin ferrochelatase (EC 2.1.1.107, 1.3.1.76, 4.99.1.4), no gene assigned. MetaNetX MNXR69900.
- 2 S-Adenosyl-L-methionine + Coproporphyrinogen III => 2 CO2 + 2 5-Deoxyadenosine + 2 L-methionine + Protoporphyrinogen IX in the cytosol. Oxygen Independent coproporphyrinogen-III oxidase (EC 1.3.99.22), encoded by IIU_RS00845. MetaNetX MNXR1273.
- ATP + Cob(I)yrinate a,c diamide + H+ => Adenosyl cobyrinate diamide + triphosphate(5-) in the cytosol. cob(I)yrinic acid a,c-diamide adenosyltransferase (EC 2.5.1.17), encoded by 1053233.3.961_30.peg. MetaNetX MNXR82082.
- N1-(5-Phospho-alpha-D-ribosyl)-5,6-dimethylbenzimidazole + H2O => phosphate + N1-(alpha-D-ribosyl)-5,6-dimethylbenzimidazole in the cytosol. alpha-ribazole 5-phosphate phosphatase (EC 3.1.3.-), no gene assigned. MetaNetX MNXR4671.

Genes: WP_000803241.1, IIU_RS03205, WP_000444386.1, IIU_RS00845, 1053233.3.961_30.peg, IIU_RS08105, IIU_RS04550, 1053233.3.1630_1.peg, 1053233.3.1632_2.peg, 1053233.3.909_2.peg, 1053233.3.911_1.peg